# Biosynthesis of nucleotide sugars - Shigella dysenteriae Sd197
KEGG pathway sdy01250
Organism: Shigella dysenteriae Sd197 (Prokaryotes > Bacteria > Enterobacteria > Shigella)
Projected from a reference pathway through KEGG orthologs, so not all of it need apply to this organism.
Class: Pathway map

UDP-MurNAc biosynthesis, Fru-6P => UDP-MurNAc (module M00995, complete in this genome):
(1) D-Fructose 6-phosphate => D-Glucosamine 6-phosphate. L-Glutamine + D-Fructose 6-phosphate <=> L-Glutamate + D-Glucosamine 6-phosphate (R00768, EC 2.6.1.16). Catalysed by glutamine---fructose-6-phosphate transaminase (isomerizing): glmS (SDY_4019).
(2) D-Glucosamine 6-phosphate => alpha-D-Glucosamine 1-phosphate. alpha-D-Glucosamine 1-phosphate <=> D-Glucosamine 6-phosphate (R02060, EC 5.4.2.10). Catalysed by phosphoglucosamine mutase: mrsA (SDY_3357).
(3) alpha-D-Glucosamine 1-phosphate => N-Acetyl-alpha-D-glucosamine 1-phosphate. Acetyl-CoA + alpha-D-Glucosamine 1-phosphate <=> CoA + N-Acetyl-alpha-D-glucosamine 1-phosphate (R05332, EC 2.3.1.157). Catalysed by bifunctional UDP-N-acetylglucosamine pyrophosphorylase / glucosamine-1-phosphate N-acetyltransferase: glmU (SDY_4018).
(4) N-Acetyl-alpha-D-glucosamine 1-phosphate => UDP-N-acetyl-alpha-D-glucosamine. UTP + N-Acetyl-alpha-D-glucosamine 1-phosphate <=> Diphosphate + UDP-N-acetyl-alpha-D-glucosamine (R00416, EC 2.7.7.23). Catalysed by bifunctional UDP-N-acetylglucosamine pyrophosphorylase / glucosamine-1-phosphate N-acetyltransferase: glmU.
(5) UDP-N-acetyl-alpha-D-glucosamine => UDP-N-acetyl-3-(1-carboxyvinyl)-D-glucosamine. Phosphoenolpyruvate + UDP-N-acetyl-alpha-D-glucosamine <=> UDP-N-acetyl-3-(1-carboxyvinyl)-D-glucosamine + Orthophosphate (R00660, EC 2.5.1.7). Catalysed by UDP-N-acetylglucosamine 1-carboxyvinyltransferase: murA (SDY_3370).
(6) UDP-N-acetyl-3-(1-carboxyvinyl)-D-glucosamine => UDP-N-acetylmuramate. UDP-N-acetylmuramate + NAD+ <=> UDP-N-acetyl-3-(1-carboxyvinyl)-D-glucosamine + NADH + H+ (R03191, EC 1.3.1.98). Catalysed by UDP-N-acetylmuramate dehydrogenase: murB (SDY_3756). Alternatively: UDP-N-acetylmuramate + NADP+ <=> UDP-N-acetyl-3-(1-carboxyvinyl)-D-glucosamine + NADPH + H+ (R03192, EC 1.3.1.98). Catalysed by UDP-N-acetylmuramate dehydrogenase: murB.

ADP-LDmanHep biosynthesis, sedoheptulose-7P => ADP-LDmanHep (module M00064, complete in this genome):
(1) Sedoheptulose 7-phosphate <=> D-glycero-beta-D-manno-Heptose 7-phosphate (R05645, EC 5.3.1.28). Catalysed by D-sedoheptulose 7-phosphate isomerase: gmhA (SDY_0248).
(2) D-glycero-beta-D-manno-Heptose 7-phosphate => D-glycero-beta-D-manno-Heptose 1,7-bisphosphate. ATP + D-glycero-beta-D-manno-Heptose 7-phosphate <=> ADP + D-glycero-beta-D-manno-Heptose 1,7-bisphosphate (R05646, EC 2.7.1.167). Catalysed by D-beta-D-heptose 7-phosphate kinase / D-beta-D-heptose 1-phosphate adenosyltransferase: SDY_3235.
(3) D-glycero-beta-D-manno-Heptose 1,7-bisphosphate => D-glycero-beta-D-manno-Heptose 1-phosphate. D-glycero-beta-D-manno-Heptose 1,7-bisphosphate + H2O <=> D-glycero-beta-D-manno-Heptose 1-phosphate + Orthophosphate (R05647, EC 3.1.3.82). Catalysed by D-glycero-D-manno-heptose 1,7-bisphosphate phosphatase: yaeD (SDY_0219).
(4) D-glycero-beta-D-manno-Heptose 1-phosphate => ADP-D-glycero-beta-D-manno-heptose. ATP + D-glycero-beta-D-manno-Heptose 1-phosphate <=> Diphosphate + ADP-D-glycero-beta-D-manno-heptose (R05644, EC 2.7.7.70). Catalysed by D-beta-D-heptose 7-phosphate kinase / D-beta-D-heptose 1-phosphate adenosyltransferase: SDY_3235.
(5) ADP-D-glycero-beta-D-manno-heptose <=> ADP-L-glycero-beta-D-manno-heptose (R05176, EC 5.1.3.20). Catalysed by ADP-L-glycero-D-manno-heptose 6-epimerase: rfaD (SDY_4051).

CMP-KDO biosynthesis, ribulose-5P => CMP-KDO (module M00063, complete in this genome):
(1) D-Ribulose 5-phosphate => D-Arabinose 5-phosphate. D-Arabinose 5-phosphate <=> D-Ribulose 5-phosphate (R01530, EC 5.3.1.13). Catalysed by arabinose-5-phosphate isomerase: yrbH (SDY_3378).
(2) D-Arabinose 5-phosphate => 3-Deoxy-D-manno-octulosonate 8-phosphate. 3-Deoxy-D-manno-octulosonate 8-phosphate + Orthophosphate <=> Phosphoenolpyruvate + D-Arabinose 5-phosphate + H2O (R03254, EC 2.5.1.55). Catalysed by 2-dehydro-3-deoxyphosphooctonate aldolase (KDO 8-P synthase): kdsA (SDY_1264).
(3) 3-Deoxy-D-manno-octulosonate 8-phosphate => 3-Deoxy-D-manno-octulosonate. 3-Deoxy-D-manno-octulosonate 8-phosphate + H2O <=> 3-Deoxy-D-manno-octulosonate + Orthophosphate (R03350, EC 3.1.3.45). Catalysed by 3-deoxy-D-manno-octulosonate 8-phosphate phosphatase (KDO 8-P phosphatase): yrbI (SDY_3379).
(4) 3-Deoxy-D-manno-octulosonate => CMP-3-deoxy-D-manno-octulosonate. CTP + 3-Deoxy-D-manno-octulosonate <=> Diphosphate + CMP-3-deoxy-D-manno-octulosonate (R03351, EC 2.7.7.38). Catalysed by 3-deoxy-manno-octulosonate cytidylyltransferase (CMP-KDO synthetase): kdsB (SDY_2340).

Und-P-alpha-L-Ara4N biosynthesis, UDP-Glc => UDP-L-Ara4FN => Und-P-alpha-L-Ara4N (module M00761, complete in this genome):
(1) UDP-glucose => UDP-glucuronate. UDP-glucose + H2O + 2 NAD+ <=> UDP-glucuronate + 2 NADH + 2 H+ (R00286, EC 1.1.1.22). Catalysed by UDPglucose 6-dehydrogenase: ugd (SDY_2213).
(2) UDP-glucuronate => UDP-L-Ara4O. UDP-glucuronate + NAD+ <=> UDP-L-Ara4O + CO2 + NADH + H+ (R07658, EC 1.1.1.305). Catalysed by UDP-4-amino-4-deoxy-L-arabinose formyltransferase / UDP-glucuronic acid dehydrogenase (UDP-4-keto-hexauronic acid decarboxylating): SDY_2451.
(3) UDP-L-Ara4O => UDP-L-Ara4N. UDP-L-Ara4O + L-Glutamate <=> UDP-L-Ara4N + 2-Oxoglutarate (R07659, EC 2.6.1.87). Catalysed by UDP-4-amino-4-deoxy-L-arabinose-oxoglutarate aminotransferase: SDY_2449.
(4) UDP-L-Ara4N => UDP-L-Ara4FN. 10-Formyltetrahydrofolate + UDP-L-Ara4N <=> Tetrahydrofolate + UDP-L-Ara4FN (R07660, EC 2.1.2.13). Catalysed by UDP-4-amino-4-deoxy-L-arabinose formyltransferase / UDP-glucuronic acid dehydrogenase (UDP-4-keto-hexauronic acid decarboxylating): SDY_2451.
(5) UDP-L-Ara4FN => Undecaprenyl phosphate alpha-L-Ara4FN. UDP-L-Ara4FN + di-trans,poly-cis-Undecaprenyl phosphate <=> Undecaprenyl phosphate alpha-L-Ara4FN + UDP (R07661, EC 2.4.2.53). Catalysed by undecaprenyl-phosphate 4-deoxy-4-formamido-L-arabinose transferase: SDY_2450.
(6) Undecaprenyl phosphate alpha-L-Ara4FN => Undecaprenyl phosphate alpha-L-Ara4N. Undecaprenyl phosphate alpha-L-Ara4FN + H2O <=> Undecaprenyl phosphate alpha-L-Ara4N + Formate (R07662, EC 3.5.1.-). Catalysed by undecaprenyl phosphate-alpha-L-ara4FN deformylase: SDY_2452.

dTDP-L-Rha biosynthesis, Glc-1P => dTDP-L-Rha (module M00793, complete in this genome):
(1) D-Glucose 1-phosphate => dTDP-glucose. dTTP + D-Glucose 1-phosphate <=> Diphosphate + dTDP-glucose (R02328, EC 2.7.7.24). Catalysed by glucose-1-phosphate thymidylyltransferase: rfbA (SDY_2206), rffH (SDY_3959).
(2) dTDP-glucose => dTDP-4-oxo-6-deoxy-D-glucose. dTDP-glucose <=> dTDP-4-oxo-6-deoxy-D-glucose + H2O (R06513, EC 4.2.1.46). Catalysed by dTDP-glucose 4,6-dehydratase: rfbB (SDY_2204).
(3) dTDP-4-oxo-6-deoxy-D-glucose <=> dTDP-4-dehydro-beta-L-rhamnose (R06514, EC 5.1.3.13). Catalysed by dTDP-4-dehydrorhamnose 3,5-epimerase: rfbC (SDY_2207).
(4) dTDP-4-dehydro-beta-L-rhamnose => dTDP-L-rhamnose. dTDP-L-rhamnose + NADP+ <=> dTDP-4-dehydro-beta-L-rhamnose + NADPH + H+ (R02777, EC 1.1.1.133). Catalysed by dTDP-4-dehydrorhamnose reductase: rfbD (SDY_2205).

dTDP-D-Fuc4NAc biosynthesis, Glc-1P => dTDP-D-Fuc4NAc (module M01025, complete in this genome):
(1) D-Glucose 1-phosphate => dTDP-glucose. Reaction R02328 (rfbA, rffH), as in step 1 of module M00793.
(2) dTDP-glucose => dTDP-4-oxo-6-deoxy-D-glucose. Reaction R06513 (rfbB), as in step 2 of module M00793.
(3) dTDP-4-oxo-6-deoxy-D-glucose => dTDP-4-amino-4,6-dideoxy-D-galactose. dTDP-4-amino-4,6-dideoxy-D-galactose + 2-Oxoglutarate <=> dTDP-4-oxo-6-deoxy-D-glucose + L-Glutamate (R04438, EC 2.6.1.59). Catalysed by dTDP-4-amino-4,6-dideoxygalactose transaminase: wecE (SDY_3957).
(4) dTDP-4-amino-4,6-dideoxy-D-galactose => dTDP-4-acetamido-4,6-dideoxy-alpha-D-galactose. Acetyl-CoA + dTDP-4-amino-4,6-dideoxy-D-galactose <=> CoA + dTDP-4-acetamido-4,6-dideoxy-alpha-D-galactose (R10142, EC 2.3.1.210). Catalysed by dTDP-4-amino-4,6-dideoxy-D-galactose acyltransferase: wecD (SDY_3958).

UDP-Glc biosynthesis, Glc => UDP-Glc (module M00549, complete in this genome):
(1) alpha-D-Glucose => alpha-D-Glucose 6-phosphate. ATP + alpha-D-Glucose <=> ADP + alpha-D-Glucose 6-phosphate (R01786, EC 2.7.1.2). Catalysed by glucokinase: glk (SDY_2587).
(2) alpha-D-Glucose 6-phosphate => D-Glucose 1-phosphate. D-Glucose 1-phosphate <=> alpha-D-Glucose 6-phosphate (R00959, EC 5.4.2.2). Catalysed by phosphoglucomutase: pgm (SDY_0628).
(3) D-Glucose 1-phosphate => UDP-glucose. UTP + D-Glucose 1-phosphate <=> Diphosphate + UDP-glucose (R00289, EC 2.7.7.9). Catalysed by UTP--glucose-1-phosphate uridylyltransferase: galU (SDY_1288), galF (SDY_2203).

UDP-Gal biosynthesis, Gal => UDP-Gal (module M00554, complete in this genome):
(1) alpha-D-Galactose => alpha-D-Galactose 1-phosphate. ATP + alpha-D-Galactose <=> ADP + alpha-D-Galactose 1-phosphate (R01092, EC 2.7.1.6). Catalysed by galactokinase: galK (SDY_0704).
(2) alpha-D-Galactose 1-phosphate => UDP-alpha-D-galactose. UDP-glucose + alpha-D-Galactose 1-phosphate <=> D-Glucose 1-phosphate + UDP-alpha-D-galactose (R00955, EC 2.7.7.12). Catalysed by UDPglucose--hexose-1-phosphate uridylyltransferase: galT (SDY_0705).

UDP-ManNAcA biosynthesis, UDP-GlcNAc => UDP-ManNAcA (module M01014, complete in this genome):
(1) UDP-N-acetyl-alpha-D-glucosamine <=> UDP-N-acetyl-D-mannosamine (R00420, EC 5.1.3.14). Catalysed by UDP-N-acetylglucosamine 2-epimerase (non-hydrolysing): wecB (SDY_3962).
(2) UDP-N-acetyl-D-mannosamine => UDP-N-acetyl-D-mannosaminouronate. UDP-N-acetyl-D-mannosamine + 2 NAD+ + H2O <=> UDP-N-acetyl-D-mannosaminouronate + 2 NADH + 2 H+ (R03317, EC 1.1.1.336). Catalysed by UDP-N-acetyl-D-mannosaminuronic acid dehydrogenase: wecC (SDY_3961).

GDP-DDmanHep biosynthesis, sedoheptulose-7P => GDP-DDmanHep (module M01028, partly present):
(1) Sedoheptulose 7-phosphate <=> D-glycero-alpha-D-manno-Heptose 7-phosphate (R09769, EC 5.3.1.28). Catalysed by D-sedoheptulose 7-phosphate isomerase: gmhA.
(2) D-glycero-alpha-D-manno-Heptose 7-phosphate => D-glycero-alpha-D-manno-Heptose 1,7-bisphosphate. Reaction R09770. No gene is listed for this step.
(3) D-glycero-alpha-D-manno-Heptose 1,7-bisphosphate => D-glycero-alpha-D-manno-Heptose 1-phosphate. D-glycero-alpha-D-manno-Heptose 1,7-bisphosphate + H2O <=> D-glycero-alpha-D-manno-Heptose 1-phosphate + Orthophosphate (R09771, EC 3.1.3.83). Catalysed by D-glycero-D-manno-heptose 1,7-bisphosphate phosphatase: yaeD.
(4) D-glycero-alpha-D-manno-Heptose 1-phosphate => GDP-D-glycero-alpha-D-manno-heptose. Reaction R09772. No gene is listed for this step.

Further reactions:
- D-Fructose 6-phosphate <=> D-Mannose 6-phosphate. D-Mannose 6-phosphate <=> D-Fructose 6-phosphate (R00772, EC 5.3.1.8). Catalysed by mannose-6-phosphate isomerase: manA (SDY_1829).
- 1,6-Anhydro-N-acetyl-beta-muramate => N-Acetylmuramic acid 6-phosphate. ATP + 1,6-Anhydro-N-acetyl-beta-muramate + H2O <=> ADP + N-Acetylmuramic acid 6-phosphate (R12755, EC 2.7.1.170). Catalysed by anhydro-N-acetylmuramic acid kinase: SDY_1863.
- UDP-glucose <=> UDP-alpha-D-galactose (R00291, EC 5.1.3.2). Catalysed by UDP-glucose 4-epimerase: galE (SDY_0706).
- D-Glucose 1-phosphate => ADP-glucose. ATP + D-Glucose 1-phosphate <=> Diphosphate + ADP-glucose (R00948, EC 2.7.7.27). Catalysed by glucose-1-phosphate adenylyltransferase: glgC (SDY_3576).
- alpha-D-Glucose 6-phosphate <=> D-Fructose 6-phosphate (R13199, EC 5.3.1.9). Catalysed by glucose-6-phosphate isomerase: pgi (SDY_4226).
- D-Fructose => D-Fructose 6-phosphate. ATP + D-Fructose <=> ADP + D-Fructose 6-phosphate (R00760, EC 2.7.1.4). Catalysed by fructokinase: yajF (SDY_0345).

Modules complete in this genome:
- CMP-KDO biosynthesis, ribulose-5P => CMP-KDO (M00063)
- ADP-LDmanHep biosynthesis, sedoheptulose-7P => ADP-LDmanHep (M00064)
- UDP-Glc biosynthesis, Glc => UDP-Glc (M00549)
- Und-P-alpha-L-Ara4N biosynthesis, UDP-Glc => UDP-L-Ara4FN => Und-P-alpha-L-Ara4N (M00761)
- UDP-Gal biosynthesis, Gal => UDP-Gal (M00554)
- dTDP-L-Rha biosynthesis, Glc-1P => dTDP-L-Rha (M00793)
- UDP-GlcNAc biosynthesis, prokaryotes, Fru-6P => UDP-GlcNAc (M00909)
- UDP-MurNAc biosynthesis, Fru-6P => UDP-MurNAc (M00995)
- UDP-ManNAcA biosynthesis, UDP-GlcNAc => UDP-ManNAcA (M01014)
- dTDP-D-Fuc4NAc biosynthesis, Glc-1P => dTDP-D-Fuc4NAc (M01025)
